AGORA2 Escherichia coli P0304816 8: Ubiquinone and other terpenoid-quinone biosynthesis
Organism: Escherichia coli P0304816 8
28 reactions and 17 genes.

- 2-Octaprenyl-3-methyl-6-methoxy-1,4-benzoquinone + Nicotinamide adenine dinucleotide phosphate - reduced + O2 → Water + Nicotinamide adenine dinucleotide phosphate + 2-Octaprenyl-3-methyl-5-hydroxy-6-methoxy-1,4-benzoquinone in the cytosol. oxidoreductase (EC 1.14.13.-), encoded by 1116184.3.666_16.peg. MetaNetX MNXR60025.
- S-Adenosyl-L-methionine + 2-Octaprenyl-3-methyl-5-hydroxy-6-methoxy-1,4-benzoquinone ⇌ S-Adenosyl-L-homocysteine + Ubiquinone-8 in the cytosol. 3-demethylubiquinone-9 3-o-methyltransferase (EC 2.1.1.64), encoded by 1116184.3.2355_11.peg or 1116184.3.2355_11.peg. MetaNetX MNXR85363.
- S-Adenosyl-L-homocysteine + Menaquinol 7 + Nicotinamide adenine dinucleotide phosphate → 2-Demethylmenaquinone 7 + S-Adenosyl-L-methionine + Nicotinamide adenine dinucleotide phosphate - reduced in the cytosol. S-adenosylmethione,2-demthylmenaquinone methyltransferase (menaquinone 7), no gene assigned. MetaNetX MNXR93929.
- 2-Demethylmenaquinone 7 + Carbon dioxide + Nicotinamide adenine dinucleotide - reduced + Diphosphate → 1,4-Dihydroxy-2-naphthoate + all-trans-Heptaprenyl diphosphate + Nicotinamide adenine dinucleotide in the cytosol. 1,4-dihydroxy-2-naphthoate polyprenyltransferase (EC 2.5.1.74), no gene assigned. MetaNetX MNXR79883.
- 1,4-Dihydroxy-2-naphthoate + all-trans-Octaprenyl diphosphate → 2-Demethylmenaquinone 8 + Carbon dioxide + proton + Diphosphate in the cytosol. 1,4-dihydroxy-2-naphthoate octaprenyltransferase, encoded by 1116184.3.4216.peg.
- 2-Demethylmenaquinone 8 + S-Adenosyl-L-methionine ⇌ S-Adenosyl-L-homocysteine + proton + Menaquinone 8 in the cytosol. S-adenosylmethione:2-demthylmenaquinone methyltransferase (menaquinone 8), encoded by 1116184.3.4115.peg. MetaNetX MNXR68360.
- 1,4-Dihydroxy-2-naphthoate + proton + all-trans-Octaprenyl diphosphate → 2-Demethylmenaquinol 8 + Carbon dioxide + Diphosphate in the cytosol. 1,4-dihydroxy-2-naphthoate octaprenyltransferase (EC 2.5.1.74), no gene assigned. MetaNetX MNXR55224.
- 2-Demethylmenaquinol 8 + S-Adenosyl-L-methionine → S-Adenosyl-L-homocysteine + proton + Menaquinol 8 in the cytosol. S-adenosylmethione:2-demthylmenaquinole methyltransferase (menaquinone 8) (EC 2.1.1.163), no gene assigned. MetaNetX MNXR710.
- 2-Octaprenyl-3-methyl-5-hydroxy-6-methoxy-1,4-benzoquinol + S-Adenosyl-L-methionine → S-Adenosyl-L-homocysteine + proton + Ubiquinol-8 in the cytosol. 3-Dimethylubiquinonol 3-methyltransferase (EC 2.1.1.64), no gene assigned. MetaNetX MNXR1632.
- 2-Octaprenyl-6-hydroxyphenol + S-Adenosyl-L-methionine → 2-Octaprenyl-6-methoxyphenol + S-Adenosyl-L-homocysteine + proton in the cytosol. 2-octaprenyl-6-hydroxyphenol methylase (EC 2.1.1.222, 2.1.1.64), encoded by 1116184.3.2355_11.peg or 1116184.3.2355_11.peg. MetaNetX MNXR3953.
- 2-Octaprenyl-6-methoxyphenol + O2 → 2-Octaprenyl-6-methoxy-1,4-benzoquinone + Water in the cytosol. 2-octaprenyl-6-methoxyphenol hydroxylase (EC 1.14.13.-), encoded by 1116184.3.3072.peg. MetaNetX MNXR80794.
- 2-Octaprenyl-6-methoxyphenol + 2 ATP + 3 Water + Nicotinamide adenine dinucleotide → 2-Octaprenyl-6-methoxy-1,4-benzoquinol + 2 ADP + 3 proton + Nicotinamide adenine dinucleotide - reduced + 2 hydrogenphosphate in the cytosol. 2-octaprenyl-6-methoxyphenol hydroxylase (anaerobic) (EC 1.14.13.-), no gene assigned.
- 2-Octaprenyl-6-methoxy-1,4-benzoquinol + S-Adenosyl-L-methionine → 2-Octaprenyl-3-methyl-6-methoxy- 1,4-benzoquinol + S-Adenosyl-L-homocysteine + proton in the cytosol. 2-Octaprenyl-6-methoxy-benzoquinol methylase (EC 2.1.1.201), no gene assigned. MetaNetX MNXR69584.
- 2-Octaprenyl-3-methyl-6-methoxy- 1,4-benzoquinol + 2 ATP + 3 Water + Nicotinamide adenine dinucleotide → 2-Octaprenyl-3-methyl-5-hydroxy-6-methoxy-1,4-benzoquinol + 2 ADP + 3 proton + Nicotinamide adenine dinucleotide - reduced + 2 hydrogenphosphate in the cytosol. 2-Octaprenyl-3-methyl-6-methoxy-1,4-benzoquinol hydroxylase (anaerobic) (EC 1.14.13.-), no gene assigned. MetaNetX MNXR69587.
- chorismate → 4-hydroxybenzoate + Pyruvate in the cytosol. Chorismate pyruvate lyase (EC 4.1.3.40), encoded by 1116184.3.4325_1.peg. MetaNetX MNXR1161.
- 4-hydroxybenzoate + all-trans-Octaprenyl diphosphate → 3-Octaprenyl-4-hydroxybenzoate + Diphosphate in the cytosol. Hydroxybenzoate octaprenyltransferase (EC 2.5.1.39), encoded by 1116184.3.4326_4.peg. MetaNetX MNXR55621.
- 3-Octaprenyl-4-hydroxybenzoate + proton → 2-Octaprenylphenol + Carbon dioxide in the cytosol. Octaprenyl-hydroxybenzoate decarboxylase (EC 4.1.1.-), encoded by 1116184.3.4123_6.peg. MetaNetX MNXR3978.
- 2-Octaprenylphenol + proton + Nicotinamide adenine dinucleotide phosphate - reduced + O2 → 2-Octaprenyl-6-hydroxyphenol + Water + Nicotinamide adenine dinucleotide phosphate in the cytosol. R04987 (EC 1.14.13.-), encoded by 1116184.3.3071.peg. MetaNetX MNXR15867.
- 2-Octaprenylphenol + 2 ATP + 3 Water + Nicotinamide adenine dinucleotide → 2-Octaprenyl-6-hydroxyphenol + 2 ADP + 3 proton + Nicotinamide adenine dinucleotide - reduced + 2 hydrogenphosphate in the cytosol. 2-Octaprenylphenol hydroxylase (anaerobic), no gene assigned. MetaNetX MNXR3981.
- 2-Oxoglutarate + proton + Isochorismate ⇌ 2-Succinyl-6-hydroxy-2,4-cyclohexadiene-1-carboxylate + Carbon dioxide + Pyruvate in the cytosol. 2 succinyl 6 hydroxy 2 4 cyclohexadiene 1 carboxylate synthase (EC 4.2.99.20, 2.2.1.9), no gene assigned. MetaNetX MNXR27537.
- 2-Succinyl-6-hydroxy-2,4-cyclohexadiene-1-carboxylate → Water + o-Succinylbenzoate in the cytosol. O-succinylbenzoate-CoA synthase (EC 4.2.1.-), encoded by 1116184.3.2383.peg. MetaNetX MNXR4945.
- ATP + Coenzyme A + o-Succinylbenzoate → AMP + Diphosphate + O-Succinylbenzoyl-CoA in the cytosol. o-succinylbenzoate-CoA ligase (EC 6.2.1.26), encoded by 1116184.3.2382.peg. MetaNetX MNXR4944.
- proton + O-Succinylbenzoyl-CoA → 1,4-Dihydroxy-2-naphthoyl-CoA + Water in the cytosol. 1,4-dihydroxy-2-naphthoyl-CoA synthase, encoded by ECP03048168_RS12130.
- 1,4-Dihydroxy-2-naphthoyl-CoA + Water → Coenzyme A + 1,4-Dihydroxy-2-naphthoate + proton in the cytosol. 1,4-dihydroxy-2-naphthoyl-CoA hydrolase, encoded by 1116184.3.1748.peg.
- O-Succinylbenzoyl-CoA → Coenzyme A + 1,4-Dihydroxy-2-naphthoate in the cytosol. naphthoate synthase (EC 4.1.3.36), encoded by 1116184.3.2384.peg. MetaNetX MNXR3857.
- chorismate ⇌ Isochorismate in the cytosol. isochorismate synthase (EC 5.4.99.6), encoded by 1116184.3.2387.peg. MetaNetX MNXR3070.
- 2-Oxoglutarate + proton + Isochorismate → 2-Succinyl-5-enolpyruvyl-6-hydroxy-3-cyclohexene-1-carboxylate + Carbon dioxide in the cytosol. 2-succinyl-5-enolpyruvyl-6-hydroxy-3-cyclohexene-1-carboxylic-acid synthase (EC 2.2.1.9), encoded by 1116184.3.2386.peg. MetaNetX MNXR57284.
- 2-Succinyl-5-enolpyruvyl-6-hydroxy-3-cyclohexene-1-carboxylate → 2-Succinyl-6-hydroxy-2,4-cyclohexadiene-1-carboxylate + Pyruvate in the cytosol. 2-succinyl-6-hydroxy-2,4-cyclohexadiene-1-carboxylate synthase (EC 4.2.99.20), encoded by 1116184.3.2385.peg. MetaNetX MNXR57288.

Genes: 1116184.3.666_16.peg, 1116184.3.3072.peg, 1116184.3.4115.peg, 1116184.3.4325_1.peg, 1116184.3.4216.peg, ECP03048168_RS12130, 1116184.3.2355_11.peg, 1116184.3.4326_4.peg, 1116184.3.2387.peg, 1116184.3.1748.peg, 1116184.3.3071.peg, 1116184.3.2384.peg, 1116184.3.4123_6.peg, 1116184.3.2386.peg, 1116184.3.2385.peg, 1116184.3.2382.peg, 1116184.3.2383.peg